Metabolic pathways - Escherichia coli clone D i2 (part 1 of 10)
KEGG pathway eld01100
Organism: Escherichia coli clone D i2 (Prokaryotes > Bacteria > Enterobacteria > Escherichia)
The steps and any description are KEGG's general ones. This genome's genes are matched to them by orthology.
Class: Pathway map

## Fatty acid biosynthesis, elongation (module M00083, complete in this genome)
1. Acetyl-[acyl-carrier protein] + Malonyl-[acyl-carrier protein] <=> Acetoacetyl-[acp]. Acetyl-[acyl-carrier protein] + Malonyl-[acyl-carrier protein] <=> Acetoacetyl-[acp] + CO2 + Acyl-carrier protein (R04355, EC 2.3.1.179, 2.3.1.41). Catalysed by 3-oxoacyl-[acyl-carrier-protein] synthase I: i02_1082, fabB (i02_2666); 3-oxoacyl-[acyl-carrier-protein] synthase II: i02_1079, fabF (i02_1249).
2. Acetoacetyl-[acp] <=> (3R)-3-Hydroxybutanoyl-[acyl-carrier protein]. (3R)-3-Hydroxybutanoyl-[acyl-carrier protein] + NADP+ <=> Acetoacetyl-[acp] + NADPH + H+ (R04533, EC 1.1.1.100). Catalysed by 3-oxoacyl-[acyl-carrier protein] reductase: fabG (i02_1080), i02_1247.
3. (3R)-3-Hydroxybutanoyl-[acyl-carrier protein] <=> But-2-enoyl-[acyl-carrier protein]. (3R)-3-Hydroxybutanoyl-[acyl-carrier protein] <=> But-2-enoyl-[acyl-carrier protein] + H2O (R04428, EC 4.2.1.59). Catalysed by 3-hydroxyacyl-[acyl-carrier protein] dehydratase / trans-2-decenoyl-[acyl-carrier protein] isomerase: fabA (i02_0998); 3-hydroxyacyl-[acyl-carrier-protein] dehydratase: fabZ (i02_0200).
4. But-2-enoyl-[acyl-carrier protein] <=> Butyryl-[acp]. Butyryl-[acp] + NAD+ <=> But-2-enoyl-[acyl-carrier protein] + NADH + H+ (R04429, EC 1.3.1.9). Catalysed by enoyl-[acyl-carrier protein] reductase I: fabI (i02_1589). Alternatively: Butyryl-[acp] + NADP+ <=> But-2-enoyl-[acyl-carrier protein] + NADPH + H+ (R04430, EC 1.3.1.10). Catalysed by enoyl-[acyl-carrier protein] reductase I: fabI.
5. Butyryl-[acp] + Malonyl-[acyl-carrier protein] <=> 3-Oxohexanoyl-[acp]. Butyryl-[acp] + Malonyl-[acyl-carrier protein] <=> 3-Oxohexanoyl-[acp] + CO2 + Acyl-carrier protein (R04952, EC 2.3.1.179, 2.3.1.41). Catalysed by 3-oxoacyl-[acyl-carrier-protein] synthase I: i02_1082, fabB; 3-oxoacyl-[acyl-carrier-protein] synthase II: i02_1079, fabF.
6. 3-Oxohexanoyl-[acp] <=> (3R)-3-Hydroxyhexanoyl-[acyl-carrier protein]. (3R)-3-Hydroxyhexanoyl-[acyl-carrier protein] + NADP+ <=> 3-Oxohexanoyl-[acp] + NADPH + H+ (R04953, EC 1.1.1.100). Catalysed by 3-oxoacyl-[acyl-carrier protein] reductase: fabG, i02_1247.
7. (3R)-3-Hydroxyhexanoyl-[acyl-carrier protein] <=> trans-Hex-2-enoyl-[acp]. (3R)-3-Hydroxyhexanoyl-[acyl-carrier protein] <=> trans-Hex-2-enoyl-[acp] + H2O (R04954, EC 4.2.1.59). Catalysed by 3-hydroxyacyl-[acyl-carrier protein] dehydratase / trans-2-decenoyl-[acyl-carrier protein] isomerase: fabA; 3-hydroxyacyl-[acyl-carrier-protein] dehydratase: fabZ.
8. trans-Hex-2-enoyl-[acp] <=> Hexanoyl-[acp]. Hexanoyl-[acp] + NAD+ <=> trans-Hex-2-enoyl-[acp] + NADH + H+ (R04955, EC 1.3.1.9). Catalysed by enoyl-[acyl-carrier protein] reductase I: fabI. Alternatively: Hexanoyl-[acp] + NADP+ <=> trans-Hex-2-enoyl-[acp] + NADPH + H+ (R04956, EC 1.3.1.10). Catalysed by enoyl-[acyl-carrier protein] reductase I: fabI.
9. Hexanoyl-[acp] + Malonyl-[acyl-carrier protein] <=> 3-Oxooctanoyl-[acp]. Hexanoyl-[acp] + Malonyl-[acyl-carrier protein] <=> 3-Oxooctanoyl-[acp] + CO2 + Acyl-carrier protein (R04957, EC 2.3.1.179, 2.3.1.41). Catalysed by 3-oxoacyl-[acyl-carrier-protein] synthase I: i02_1082, fabB; 3-oxoacyl-[acyl-carrier-protein] synthase II: i02_1079, fabF.
10. 3-Oxooctanoyl-[acp] <=> (3R)-3-Hydroxyoctanoyl-[acyl-carrier protein]. (3R)-3-Hydroxyoctanoyl-[acyl-carrier protein] + NADP+ <=> 3-Oxooctanoyl-[acp] + NADPH + H+ (R04536, EC 1.1.1.100). Catalysed by 3-oxoacyl-[acyl-carrier protein] reductase: fabG, i02_1247.
11. (3R)-3-Hydroxyoctanoyl-[acyl-carrier protein] <=> trans-Oct-2-enoyl-[acp]. (3R)-3-Hydroxyoctanoyl-[acyl-carrier protein] <=> trans-Oct-2-enoyl-[acp] + H2O (R04537, EC 4.2.1.59). Catalysed by 3-hydroxyacyl-[acyl-carrier protein] dehydratase / trans-2-decenoyl-[acyl-carrier protein] isomerase: fabA; 3-hydroxyacyl-[acyl-carrier-protein] dehydratase: fabZ.
12. trans-Oct-2-enoyl-[acp] <=> Octanoyl-[acp]. Octanoyl-[acp] + NAD+ <=> trans-Oct-2-enoyl-[acp] + NADH + H+ (R04958, EC 1.3.1.9). Catalysed by enoyl-[acyl-carrier protein] reductase I: fabI. Alternatively: Octanoyl-[acp] + NADP+ <=> trans-Oct-2-enoyl-[acp] + NADPH + H+ (R04959, EC 1.3.1.10). Catalysed by enoyl-[acyl-carrier protein] reductase I: fabI.
13. Octanoyl-[acp] + Malonyl-[acyl-carrier protein] <=> 3-Oxodecanoyl-[acp]. Octanoyl-[acp] + Malonyl-[acyl-carrier protein] <=> 3-Oxodecanoyl-[acp] + CO2 + Acyl-carrier protein (R04960, EC 2.3.1.179, 2.3.1.41). Catalysed by 3-oxoacyl-[acyl-carrier-protein] synthase I: i02_1082, fabB; 3-oxoacyl-[acyl-carrier-protein] synthase II: i02_1079, fabF.
14. 3-Oxodecanoyl-[acp] <=> (3R)-3-Hydroxydecanoyl-[acyl-carrier protein]. (3R)-3-Hydroxydecanoyl-[acyl-carrier protein] + NADP+ <=> 3-Oxodecanoyl-[acp] + NADPH (R04534, EC 1.1.1.100). Catalysed by 3-oxoacyl-[acyl-carrier protein] reductase: fabG, i02_1247.
15. (3R)-3-Hydroxydecanoyl-[acyl-carrier protein] <=> trans-Dec-2-enoyl-[acp]. (3R)-3-Hydroxydecanoyl-[acyl-carrier protein] <=> trans-Dec-2-enoyl-[acp] + H2O (R04535, EC 4.2.1.59). Catalysed by 3-hydroxyacyl-[acyl-carrier protein] dehydratase / trans-2-decenoyl-[acyl-carrier protein] isomerase: fabA; 3-hydroxyacyl-[acyl-carrier-protein] dehydratase: fabZ.
16. trans-Dec-2-enoyl-[acp] <=> Decanoyl-[acp]. Decanoyl-[acp] + NAD+ <=> trans-Dec-2-enoyl-[acp] + NADH + H+ (R04961, EC 1.3.1.9). Catalysed by enoyl-[acyl-carrier protein] reductase I: fabI. Alternatively: Decanoyl-[acp] + NADP+ <=> trans-Dec-2-enoyl-[acp] + NADPH + H+ (R04962, EC 1.3.1.10). Catalysed by enoyl-[acyl-carrier protein] reductase I: fabI.
17. Decanoyl-[acp] + Malonyl-[acyl-carrier protein] <=> 3-Oxododecanoyl-[acp]. Decanoyl-[acp] + Malonyl-[acyl-carrier protein] <=> 3-Oxododecanoyl-[acp] + CO2 + Acyl-carrier protein (R04963, EC 2.3.1.179, 2.3.1.41). Catalysed by 3-oxoacyl-[acyl-carrier-protein] synthase I: i02_1082, fabB; 3-oxoacyl-[acyl-carrier-protein] synthase II: i02_1079, fabF.
18. 3-Oxododecanoyl-[acp] <=> (3R)-3-Hydroxydodecanoyl-[acyl-carrier protein]. (3R)-3-Hydroxydodecanoyl-[acyl-carrier protein] + NADP+ <=> 3-Oxododecanoyl-[acp] + NADPH + H+ (R04964, EC 1.1.1.100). Catalysed by 3-oxoacyl-[acyl-carrier protein] reductase: fabG, i02_1247.
19. (3R)-3-Hydroxydodecanoyl-[acyl-carrier protein] <=> trans-Dodec-2-enoyl-[acp]. (3R)-3-Hydroxydodecanoyl-[acyl-carrier protein] <=> trans-Dodec-2-enoyl-[acp] + H2O (R04965, EC 4.2.1.59). Catalysed by 3-hydroxyacyl-[acyl-carrier protein] dehydratase / trans-2-decenoyl-[acyl-carrier protein] isomerase: fabA; 3-hydroxyacyl-[acyl-carrier-protein] dehydratase: fabZ.
20. trans-Dodec-2-enoyl-[acp] <=> Dodecanoyl-[acyl-carrier protein]. Dodecanoyl-[acyl-carrier protein] + NAD+ <=> trans-Dodec-2-enoyl-[acp] + NADH + H+ (R04724, EC 1.3.1.9). Catalysed by enoyl-[acyl-carrier protein] reductase I: fabI. Alternatively: Dodecanoyl-[acyl-carrier protein] + NADP+ <=> trans-Dodec-2-enoyl-[acp] + NADPH + H+ (R04725, EC 1.3.1.10). Catalysed by enoyl-[acyl-carrier protein] reductase I: fabI.
21. Dodecanoyl-[acyl-carrier protein] + Malonyl-[acyl-carrier protein] <=> 3-Oxotetradecanoyl-[acp]. Dodecanoyl-[acyl-carrier protein] + Malonyl-[acyl-carrier protein] <=> 3-Oxotetradecanoyl-[acp] + CO2 + Acyl-carrier protein (R04726, EC 2.3.1.179, 2.3.1.41). Catalysed by 3-oxoacyl-[acyl-carrier-protein] synthase I: i02_1082, fabB; 3-oxoacyl-[acyl-carrier-protein] synthase II: i02_1079, fabF.
22. 3-Oxotetradecanoyl-[acp] <=> (3R)-3-Hydroxytetradecanoyl-[acyl-carrier protein]. (3R)-3-Hydroxytetradecanoyl-[acyl-carrier protein] + NADP+ <=> 3-Oxotetradecanoyl-[acp] + NADPH + H+ (R04566, EC 1.1.1.100). Catalysed by 3-oxoacyl-[acyl-carrier protein] reductase: fabG, i02_1247.
23. (3R)-3-Hydroxytetradecanoyl-[acyl-carrier protein] <=> trans-Tetradec-2-enoyl-[acp]. (3R)-3-Hydroxytetradecanoyl-[acyl-carrier protein] <=> trans-Tetradec-2-enoyl-[acp] + H2O (R04568, EC 4.2.1.59). Catalysed by 3-hydroxyacyl-[acyl-carrier protein] dehydratase / trans-2-decenoyl-[acyl-carrier protein] isomerase: fabA; 3-hydroxyacyl-[acyl-carrier-protein] dehydratase: fabZ.
24. trans-Tetradec-2-enoyl-[acp] <=> Tetradecanoyl-[acp]. Tetradecanoyl-[acp] + NAD+ <=> trans-Tetradec-2-enoyl-[acp] + NADH + H+ (R04966, EC 1.3.1.9). Catalysed by enoyl-[acyl-carrier protein] reductase I: fabI. Alternatively: Tetradecanoyl-[acp] + NADP+ <=> trans-Tetradec-2-enoyl-[acp] + NADPH + H+ (R04967, EC 1.3.1.10). Catalysed by enoyl-[acyl-carrier protein] reductase I: fabI.
25. Tetradecanoyl-[acp] + Malonyl-[acyl-carrier protein] <=> 3-Oxohexadecanoyl-[acp]. Tetradecanoyl-[acp] + Malonyl-[acyl-carrier protein] <=> 3-Oxohexadecanoyl-[acp] + CO2 + Acyl-carrier protein (R04968, EC 2.3.1.179, 2.3.1.41). Catalysed by 3-oxoacyl-[acyl-carrier-protein] synthase I: i02_1082, fabB; 3-oxoacyl-[acyl-carrier-protein] synthase II: i02_1079, fabF.
26. 3-Oxohexadecanoyl-[acp] <=> (3R)-3-Hydroxypalmitoyl-[acyl-carrier protein]. (3R)-3-Hydroxypalmitoyl-[acyl-carrier protein] + NADP+ <=> 3-Oxohexadecanoyl-[acp] + NADPH + H+ (R04543, EC 1.1.1.100). Catalysed by 3-oxoacyl-[acyl-carrier protein] reductase: fabG, i02_1247.
27. (3R)-3-Hydroxypalmitoyl-[acyl-carrier protein] <=> trans-Hexadec-2-enoyl-[acp]. (3R)-3-Hydroxypalmitoyl-[acyl-carrier protein] <=> trans-Hexadec-2-enoyl-[acp] + H2O (R04544, EC 4.2.1.59). Catalysed by 3-hydroxyacyl-[acyl-carrier protein] dehydratase / trans-2-decenoyl-[acyl-carrier protein] isomerase: fabA; 3-hydroxyacyl-[acyl-carrier-protein] dehydratase: fabZ.
28. trans-Hexadec-2-enoyl-[acp] <=> Hexadecanoyl-[acp]. Hexadecanoyl-[acp] + NAD+ <=> trans-Hexadec-2-enoyl-[acp] + NADH + H+ (R04969, EC 1.3.1.9). Catalysed by enoyl-[acyl-carrier protein] reductase I: fabI. Alternatively: Hexadecanoyl-[acp] + NADP+ <=> trans-Hexadec-2-enoyl-[acp] + NADPH + H+ (R04970, EC 1.3.1.10). Catalysed by enoyl-[acyl-carrier protein] reductase I: fabI.

## beta-Oxidation (module M00087, complete in this genome)
1. Palmitoyl-CoA <=> trans-Hexadec-2-enoyl-CoA. Palmitoyl-CoA + FAD <=> trans-Hexadec-2-enoyl-CoA + FADH2 (R01279, EC 1.3.99.-). Catalysed by acyl-CoA dehydrogenase: fadE (i02_0351).
2. trans-Hexadec-2-enoyl-CoA <=> (S)-3-Hydroxyhexadecanoyl-CoA. (S)-3-Hydroxyhexadecanoyl-CoA <=> trans-Hexadec-2-enoyl-CoA + H2O (R04738, EC 4.2.1.17). Catalysed by 3-hydroxyacyl-CoA dehydrogenase / enoyl-CoA hydratase / 3-hydroxybutyryl-CoA epimerase: fadJ (i02_2683); 3-hydroxyacyl-CoA dehydrogenase / enoyl-CoA hydratase / 3-hydroxybutyryl-CoA epimerase / enoyl-CoA isomerase: fadB (i02_4387).
3. (S)-3-Hydroxyhexadecanoyl-CoA <=> 3-Oxopalmitoyl-CoA. (S)-3-Hydroxyhexadecanoyl-CoA + NAD+ <=> 3-Oxopalmitoyl-CoA + NADH + H+ (R04737, EC 1.1.1.35). Catalysed by 3-hydroxyacyl-CoA dehydrogenase / enoyl-CoA hydratase / 3-hydroxybutyryl-CoA epimerase: fadJ; 3-hydroxyacyl-CoA dehydrogenase / enoyl-CoA hydratase / 3-hydroxybutyryl-CoA epimerase / enoyl-CoA isomerase: fadB.
4. 3-Oxopalmitoyl-CoA <=> Tetradecanoyl-CoA + Acetyl-CoA. Tetradecanoyl-CoA + Acetyl-CoA <=> CoA + 3-Oxopalmitoyl-CoA (R03991, EC 2.3.1.16). Catalysed by acetyl-CoA acyltransferase: fadI (i02_2684), fadA (i02_4386).
5. Tetradecanoyl-CoA <=> trans-Tetradec-2-enoyl-CoA. Tetradecanoyl-CoA + FAD <=> trans-Tetradec-2-enoyl-CoA + FADH2 (R03990, EC 1.3.99.-). Catalysed by acyl-CoA dehydrogenase: fadE.
6. trans-Tetradec-2-enoyl-CoA <=> (S)-3-Hydroxytetradecanoyl-CoA. (S)-3-Hydroxytetradecanoyl-CoA <=> trans-Tetradec-2-enoyl-CoA + H2O (R04740, EC 4.2.1.17). Catalysed by 3-hydroxyacyl-CoA dehydrogenase / enoyl-CoA hydratase / 3-hydroxybutyryl-CoA epimerase: fadJ; 3-hydroxyacyl-CoA dehydrogenase / enoyl-CoA hydratase / 3-hydroxybutyryl-CoA epimerase / enoyl-CoA isomerase: fadB.
7. (S)-3-Hydroxytetradecanoyl-CoA <=> 3-Oxotetradecanoyl-CoA. (S)-3-Hydroxytetradecanoyl-CoA + NAD+ <=> 3-Oxotetradecanoyl-CoA + NADH (R04739, EC 1.1.1.35). Catalysed by 3-hydroxyacyl-CoA dehydrogenase / enoyl-CoA hydratase / 3-hydroxybutyryl-CoA epimerase: fadJ; 3-hydroxyacyl-CoA dehydrogenase / enoyl-CoA hydratase / 3-hydroxybutyryl-CoA epimerase / enoyl-CoA isomerase: fadB.
8. 3-Oxotetradecanoyl-CoA <=> Lauroyl-CoA + Acetyl-CoA. Lauroyl-CoA + Acetyl-CoA <=> CoA + 3-Oxotetradecanoyl-CoA (R03858, EC 2.3.1.16). Catalysed by acetyl-CoA acyltransferase: fadI, fadA.
9. Lauroyl-CoA <=> 2-trans-Dodecenoyl-CoA. Lauroyl-CoA + FAD <=> 2-trans-Dodecenoyl-CoA + FADH2 (R03857, EC 1.3.99.-). Catalysed by acyl-CoA dehydrogenase: fadE.
10. 2-trans-Dodecenoyl-CoA <=> (S)-3-Hydroxydodecanoyl-CoA. (S)-3-Hydroxydodecanoyl-CoA <=> 2-trans-Dodecenoyl-CoA + H2O (R04170, EC 4.2.1.17). Catalysed by 3-hydroxyacyl-CoA dehydrogenase / enoyl-CoA hydratase / 3-hydroxybutyryl-CoA epimerase: fadJ; 3-hydroxyacyl-CoA dehydrogenase / enoyl-CoA hydratase / 3-hydroxybutyryl-CoA epimerase / enoyl-CoA isomerase: fadB.
11. (S)-3-Hydroxydodecanoyl-CoA <=> 3-Oxododecanoyl-CoA. (S)-3-Hydroxydodecanoyl-CoA + NAD+ <=> 3-Oxododecanoyl-CoA + NADH + H+ (R04741, EC 1.1.1.35). Catalysed by 3-hydroxyacyl-CoA dehydrogenase / enoyl-CoA hydratase / 3-hydroxybutyryl-CoA epimerase: fadJ; 3-hydroxyacyl-CoA dehydrogenase / enoyl-CoA hydratase / 3-hydroxybutyryl-CoA epimerase / enoyl-CoA isomerase: fadB.
12. 3-Oxododecanoyl-CoA <=> Decanoyl-CoA + Acetyl-CoA. Decanoyl-CoA + Acetyl-CoA <=> CoA + 3-Oxododecanoyl-CoA (R04742, EC 2.3.1.16). Catalysed by acetyl-CoA acyltransferase: fadI, fadA.
13. Decanoyl-CoA <=> trans-Dec-2-enoyl-CoA. Decanoyl-CoA + FAD <=> trans-Dec-2-enoyl-CoA + FADH2 (R04754, EC 1.3.99.-). Catalysed by acyl-CoA dehydrogenase: fadE.
14. trans-Dec-2-enoyl-CoA <=> (S)-Hydroxydecanoyl-CoA. (S)-Hydroxydecanoyl-CoA <=> trans-Dec-2-enoyl-CoA + H2O (R04744, EC 4.2.1.17). Catalysed by 3-hydroxyacyl-CoA dehydrogenase / enoyl-CoA hydratase / 3-hydroxybutyryl-CoA epimerase: fadJ; 3-hydroxyacyl-CoA dehydrogenase / enoyl-CoA hydratase / 3-hydroxybutyryl-CoA epimerase / enoyl-CoA isomerase: fadB.
15. (S)-Hydroxydecanoyl-CoA <=> 3-Oxodecanoyl-CoA. Reaction R04743. No gene is listed for this step.
16. 3-Oxodecanoyl-CoA <=> Octanoyl-CoA + Acetyl-CoA. Octanoyl-CoA + Acetyl-CoA <=> CoA + 3-Oxodecanoyl-CoA (R03778, EC 2.3.1.16). Catalysed by acetyl-CoA acyltransferase: fadI, fadA.
17. Octanoyl-CoA <=> trans-Oct-2-enoyl-CoA. Octanoyl-CoA + FAD <=> trans-Oct-2-enoyl-CoA + FADH2 (R03777, EC 1.3.99.-). Catalysed by acyl-CoA dehydrogenase: fadE.
18. trans-Oct-2-enoyl-CoA <=> (S)-3-Hydroxyoctanoyl-CoA. (S)-3-Hydroxyoctanoyl-CoA <=> trans-Oct-2-enoyl-CoA + H2O (R04746, EC 4.2.1.17). Catalysed by 3-hydroxyacyl-CoA dehydrogenase / enoyl-CoA hydratase / 3-hydroxybutyryl-CoA epimerase: fadJ; 3-hydroxyacyl-CoA dehydrogenase / enoyl-CoA hydratase / 3-hydroxybutyryl-CoA epimerase / enoyl-CoA isomerase: fadB.
19. (S)-3-Hydroxyoctanoyl-CoA <=> 3-Oxooctanoyl-CoA. (S)-3-Hydroxyoctanoyl-CoA + NAD+ <=> 3-Oxooctanoyl-CoA + NADH + H+ (R04745, EC 1.1.1.35). Catalysed by 3-hydroxyacyl-CoA dehydrogenase / enoyl-CoA hydratase / 3-hydroxybutyryl-CoA epimerase: fadJ; 3-hydroxyacyl-CoA dehydrogenase / enoyl-CoA hydratase / 3-hydroxybutyryl-CoA epimerase / enoyl-CoA isomerase: fadB.
20. 3-Oxooctanoyl-CoA <=> Hexanoyl-CoA + Acetyl-CoA. Hexanoyl-CoA + Acetyl-CoA <=> CoA + 3-Oxooctanoyl-CoA (R04747, EC 2.3.1.16). Catalysed by acetyl-CoA acyltransferase: fadI, fadA.
21. Hexanoyl-CoA <=> trans-Hex-2-enoyl-CoA. Hexanoyl-CoA + FAD <=> trans-Hex-2-enoyl-CoA + FADH2 (R04751, EC 1.3.99.-). Catalysed by acyl-CoA dehydrogenase: fadE.
22. trans-Hex-2-enoyl-CoA <=> (S)-Hydroxyhexanoyl-CoA. (S)-Hydroxyhexanoyl-CoA <=> trans-Hex-2-enoyl-CoA + H2O (R04749, EC 4.2.1.17). Catalysed by 3-hydroxyacyl-CoA dehydrogenase / enoyl-CoA hydratase / 3-hydroxybutyryl-CoA epimerase: fadJ; 3-hydroxyacyl-CoA dehydrogenase / enoyl-CoA hydratase / 3-hydroxybutyryl-CoA epimerase / enoyl-CoA isomerase: fadB.
23. (S)-Hydroxyhexanoyl-CoA <=> 3-Oxohexanoyl-CoA. (S)-Hydroxyhexanoyl-CoA + NAD+ <=> 3-Oxohexanoyl-CoA + NADH + H+ (R04748, EC 1.1.1.35). Catalysed by 3-hydroxyacyl-CoA dehydrogenase / enoyl-CoA hydratase / 3-hydroxybutyryl-CoA epimerase: fadJ; 3-hydroxyacyl-CoA dehydrogenase / enoyl-CoA hydratase / 3-hydroxybutyryl-CoA epimerase / enoyl-CoA isomerase: fadB.
24. 3-Oxohexanoyl-CoA <=> Butanoyl-CoA + Acetyl-CoA. Acetyl-CoA + Butanoyl-CoA <=> CoA + 3-Oxohexanoyl-CoA (R01177, EC 2.3.1.16, 2.3.1.9). Catalysed by acetyl-CoA C-acetyltransferase: atoB (i02_2565), yqeF (i02_3160); acetyl-CoA acyltransferase: fadI, fadA.
25. Butanoyl-CoA <=> Crotonoyl-CoA. Butanoyl-CoA + FAD <=> FADH2 + Crotonoyl-CoA (R01175, EC 1.3.99.-). Catalysed by acyl-CoA dehydrogenase: fadE.
26. Crotonoyl-CoA <=> (S)-3-Hydroxybutanoyl-CoA. (S)-3-Hydroxybutanoyl-CoA <=> Crotonoyl-CoA + H2O (R03026, EC 4.2.1.150, 4.2.1.17). Catalysed by short-chain-enoyl-CoA hydratase: i02_4608, i02_4803; 3-hydroxyacyl-CoA dehydrogenase / enoyl-CoA hydratase / 3-hydroxybutyryl-CoA epimerase: fadJ; 3-hydroxyacyl-CoA dehydrogenase / enoyl-CoA hydratase / 3-hydroxybutyryl-CoA epimerase / enoyl-CoA isomerase: fadB.
27. (S)-3-Hydroxybutanoyl-CoA <=> Acetoacetyl-CoA. (S)-3-Hydroxybutanoyl-CoA + NAD+ <=> Acetoacetyl-CoA + NADH + H+ (R01975, EC 1.1.1.35). Catalysed by 3-hydroxyacyl-CoA dehydrogenase / enoyl-CoA hydratase / 3-hydroxybutyryl-CoA epimerase: fadJ; 3-hydroxyacyl-CoA dehydrogenase / enoyl-CoA hydratase / 3-hydroxybutyryl-CoA epimerase / enoyl-CoA isomerase: fadB.
28. Acetoacetyl-CoA <=> Acetyl-CoA. 2 Acetyl-CoA <=> CoA + Acetoacetyl-CoA (R00238, EC 2.3.1.16, 2.3.1.9). Catalysed by acetyl-CoA C-acetyltransferase: atoB, yqeF; acetyl-CoA acyltransferase: fadI, fadA.

## Tetrahydrofolate biosynthesis, GTP => THF (module M00126, complete in this genome)
1. GTP <=> Formamidopyrimidine nucleoside triphosphate. GTP + H2O <=> Formamidopyrimidine nucleoside triphosphate (R00428, EC 3.5.4.16). Catalysed by GTP cyclohydrolase IA: folE (i02_2487).
2. Formamidopyrimidine nucleoside triphosphate <=> 2,5-Diaminopyrimidine nucleoside triphosphate. Formamidopyrimidine nucleoside triphosphate + H2O <=> 2,5-Diaminopyrimidine nucleoside triphosphate + Formate (R05046, EC 3.5.4.16). Catalysed by GTP cyclohydrolase IA: folE.
3. 2,5-Diaminopyrimidine nucleoside triphosphate <=> 2,5-Diamino-6-(5'-triphosphoryl-3',4'-trihydroxy-2'-oxopentyl)-amino-4-oxopyrimidine (R05048, EC 3.5.4.16). Catalysed by GTP cyclohydrolase IA: folE.
4. 2,5-Diamino-6-(5'-triphosphoryl-3',4'-trihydroxy-2'-oxopentyl)-amino-4-oxopyrimidine <=> 7,8-Dihydroneopterin 3'-triphosphate. 7,8-Dihydroneopterin 3'-triphosphate + H2O <=> 2,5-Diamino-6-(5'-triphosphoryl-3',4'-trihydroxy-2'-oxopentyl)-amino-4-oxopyrimidine (R04639, EC 3.5.4.16). Catalysed by GTP cyclohydrolase IA: folE.
5. 7,8-Dihydroneopterin 3'-triphosphate <=> Dihydroneopterin phosphate. 7,8-Dihydroneopterin 3'-triphosphate + H2O <=> Dihydroneopterin phosphate + Diphosphate (R04638, EC 3.6.1.67). Catalysed by dihydroneopterin triphosphate diphosphatase: ntpA (i02_2095).
6. Dihydroneopterin phosphate <=> 7,8-Dihydroneopterin. Reaction R04621. No gene is listed for this step.
  Alternative to steps 5-6: 7,8-Dihydroneopterin 3'-triphosphate <=> 7,8-Dihydroneopterin. 7,8-Dihydroneopterin 3'-triphosphate + 3 H2O <=> 7,8-Dihydroneopterin + 3 Orthophosphate (R04620, EC 3.1.3.1). Catalysed by alkaline phosphatase: phoA (i02_0472).
7. 7,8-Dihydroneopterin <=> 6-(Hydroxymethyl)-7,8-dihydropterin. 7,8-Dihydroneopterin <=> Glycolaldehyde + 6-(Hydroxymethyl)-7,8-dihydropterin (R03504, EC 4.1.2.25). Catalysed by 7,8-dihydroneopterin aldolase/epimerase/oxygenase: folB (i02_3503).
8. 6-(Hydroxymethyl)-7,8-dihydropterin <=> 6-Hydroxymethyl-7,8-dihydropterin diphosphate. ATP + 6-(Hydroxymethyl)-7,8-dihydropterin <=> AMP + 6-Hydroxymethyl-7,8-dihydropterin diphosphate (R03503, EC 2.7.6.3). Catalysed by 2-amino-4-hydroxy-6-hydroxymethyldihydropteridine diphosphokinase: folK (i02_0160).
9. From the product of step 7: 6-(Hydroxymethyl)-7,8-dihydropterin <=> Dihydropteroate. 6-(Hydroxymethyl)-7,8-dihydropterin + 4-Aminobenzoate <=> Dihydropteroate + H2O (R03066, EC 2.5.1.15). Catalysed by dihydropteroate synthase: folP (i02_3620).
10. From the product of step 8: 6-Hydroxymethyl-7,8-dihydropterin diphosphate <=> Dihydropteroate. 6-Hydroxymethyl-7,8-dihydropterin diphosphate + 4-Aminobenzoate <=> Diphosphate + Dihydropteroate (R03067, EC 2.5.1.15). Catalysed by dihydropteroate synthase: folP.
11. Dihydropteroate <=> Dihydrofolate. ATP + Dihydropteroate + L-Glutamate <=> ADP + Orthophosphate + Dihydrofolate (R02237, EC 6.3.2.12, 6.3.2.17). Catalysed by dihydrofolate synthase / folylpolyglutamate synthase: folC (i02_2657).
12. Dihydrofolate <=> Tetrahydrofolate. Tetrahydrofolate + NAD+ <=> Dihydrofolate + NADH + H+ (R00936, EC 1.5.1.3). Catalysed by dihydrofolate reductase: folA (i02_0050); dihydromonapterin reductase / dihydrofolate reductase: ydgB (i02_1818). Alternatively: Tetrahydrofolate + NADP+ <=> Dihydrofolate + NADPH + H+ (R00939, EC 1.5.1.3). Catalysed by dihydrofolate reductase: folA; dihydromonapterin reductase / dihydrofolate reductase: ydgB.

## Citrate cycle (TCA cycle, Krebs cycle) (module M00009, complete in this genome)
1. Acetyl-CoA + Oxaloacetate <=> Citrate. Citrate + CoA <=> Acetyl-CoA + H2O + Oxaloacetate (R00351, EC 2.3.3.1, 2.3.3.5). Catalysed by citrate synthase: gltA (i02_0767); 2-methylcitrate synthase: prpC (i02_0436).
2. Citrate <=> Isocitrate. Citrate <=> cis-Aconitate + H2O (R01325, EC 4.2.1.3). Catalysed by aconitate hydratase 2 / 2-methylisocitrate dehydratase: acnB (i02_0134); aconitate hydratase A / 2-methylisocitrate dehydratase: acnA (i02_1575). Then: Isocitrate <=> cis-Aconitate + H2O (R01900, EC 4.2.1.3). Catalysed by aconitate hydratase 2 / 2-methylisocitrate dehydratase: acnB; aconitate hydratase A / 2-methylisocitrate dehydratase: acnA. Alternatively: Citrate <=> Isocitrate (R01324, EC 4.2.1.3). Catalysed by aconitate hydratase 2 / 2-methylisocitrate dehydratase: acnB; aconitate hydratase A / 2-methylisocitrate dehydratase: acnA.
3. Isocitrate <=> 2-Oxoglutarate. Isocitrate + NADP+ <=> Oxalosuccinate + NADPH + H+ (R01899, EC 1.1.1.42). Catalysed by isocitrate dehydrogenase: icdA (i02_1359). Then: Oxalosuccinate <=> 2-Oxoglutarate + CO2 (R00268, EC 1.1.1.42). Catalysed by isocitrate dehydrogenase: icdA. Alternatively: Isocitrate + NADP+ <=> 2-Oxoglutarate + CO2 + NADPH + H+ (R00267, EC 1.1.1.42). Catalysed by isocitrate dehydrogenase: icdA.
4. 2-Oxoglutarate + Enzyme N6-(lipoyl)lysine => [Dihydrolipoyllysine-residue succinyltransferase] S-succinyldihydrolipoyllysine. 2-Oxoglutarate + Thiamin diphosphate <=> 3-Carboxy-1-hydroxypropyl-ThPP + CO2 (R00621, EC 1.2.4.2). Catalysed by 2-oxoglutarate dehydrogenase E1 component: sucA (i02_0773), sucA (i02_4617). Then: 3-Carboxy-1-hydroxypropyl-ThPP + Enzyme N6-(lipoyl)lysine <=> [Dihydrolipoyllysine-residue succinyltransferase] S-succinyldihydrolipoyllysine + Thiamin diphosphate (R03316, EC 1.2.4.2). Catalysed by 2-oxoglutarate dehydrogenase E1 component: sucA. Alternatively: 2-Oxoglutarate + Enzyme N6-(lipoyl)lysine <=> [Dihydrolipoyllysine-residue succinyltransferase] S-succinyldihydrolipoyllysine + CO2 (R01700, EC 1.2.4.2). Catalysed by 2-oxoglutarate dehydrogenase E1 component: sucA.
5. [Dihydrolipoyllysine-residue succinyltransferase] S-succinyldihydrolipoyllysine => Succinyl-CoA + Enzyme N6-(dihydrolipoyl)lysine. Succinyl-CoA + Enzyme N6-(dihydrolipoyl)lysine <=> CoA + [Dihydrolipoyllysine-residue succinyltransferase] S-succinyldihydrolipoyllysine (R02570, EC 2.3.1.61). Catalysed by 2-oxoglutarate dehydrogenase E2 component (dihydrolipoamide succinyltransferase): sucB (i02_0774), i02_4619.
6. Enzyme N6-(dihydrolipoyl)lysine <=> Enzyme N6-(lipoyl)lysine. Enzyme N6-(dihydrolipoyl)lysine + NAD+ <=> Enzyme N6-(lipoyl)lysine + NADH + H+ (R07618, EC 1.8.1.4). Catalysed by dihydrolipoyl dehydrogenase: lpdA (i02_0132), i02_4620.
7. Succinyl-CoA <=> Succinate. ATP + Succinate + CoA <=> ADP + Orthophosphate + Succinyl-CoA (R00405, EC 6.2.1.5). Catalysed by succinyl-CoA synthetase alpha subunit: sucD (i02_0776), i02_4622; succinyl-CoA synthetase beta subunit: sucC (i02_0775), i02_4621.
8. Succinate <=> Fumarate. Quinone + Succinate <=> Hydroquinone + Fumarate (R02164, EC 1.3.5.1). Catalysed by succinate dehydrogenase flavoprotein subunit: sdhA (i02_0771); succinate dehydrogenase iron-sulfur subunit: sdhB (i02_0772); succinate dehydrogenase cytochrome b subunit: sdhC (i02_0769); succinate dehydrogenase membrane anchor subunit: sdhD (i02_0770); succinate dehydrogenase flavoprotein subunit: frdA (i02_4750); succinate dehydrogenase iron-sulfur subunit: frdB (i02_4749); succinate dehydrogenase subunit C: frdC (i02_4748); succinate dehydrogenase subunit D: frdD (i02_4747).
9. Fumarate <=> (S)-Malate. (S)-Malate <=> Fumarate + H2O (R01082, EC 4.2.1.2). Catalysed by fumarate hydratase D: ydhZ (i02_1891); fumarate hydratase, class I: fumA (i02_1824), fumB (i02_4712); fumarate hydratase, class II: fumC (i02_1823); fumarate hydratase E: yggD (i02_3233).
10. (S)-Malate <=> Oxaloacetate. (S)-Malate + NAD+ <=> Oxaloacetate + NADH + H+ (R00342, EC 1.1.1.37). Catalysed by malate dehydrogenase: mdh (i02_3674). Alternatively: (S)-Malate + Quinone <=> Oxaloacetate + Hydroquinone (R00361, EC 1.1.5.4). Catalysed by malate dehydrogenase (quinone): yojH (i02_2551).

## De novo purine biosynthesis, PRPP + glutamine => IMP (module M00048, complete in this genome)
1. 5-Phospho-alpha-D-ribose 1-diphosphate + L-Glutamine <=> 5-Phosphoribosylamine. 5-Phosphoribosylamine + Diphosphate + L-Glutamate <=> L-Glutamine + 5-Phospho-alpha-D-ribose 1-diphosphate + H2O (R01072, EC 2.4.2.14). Catalysed by amidophosphoribosyltransferase: purF (i02_2653).
2. 5-Phosphoribosylamine <=> 5'-Phosphoribosylglycinamide. ATP + 5-Phosphoribosylamine + Glycine <=> ADP + Orthophosphate + 5'-Phosphoribosylglycinamide (R04144, EC 6.3.4.13). Catalysed by phosphoribosylamine---glycine ligase: purD (i02_4553).
3. 5'-Phosphoribosylglycinamide <=> 5'-Phosphoribosyl-N-formylglycinamide. 10-Formyltetrahydrofolate + 5'-Phosphoribosylglycinamide <=> Tetrahydrofolate + 5'-Phosphoribosyl-N-formylglycinamide (R04325, EC 2.1.2.2). Catalysed by phosphoribosylglycinamide formyltransferase 1: purN (i02_2814). Alternatively: Formate + ATP + 5'-Phosphoribosylglycinamide <=> ADP + Orthophosphate + 5'-Phosphoribosyl-N-formylglycinamide (R06974, EC 6.3.1.21). Catalysed by phosphoribosylglycinamide formyltransferase 2: purK (i02_2078).
4. 5'-Phosphoribosyl-N-formylglycinamide <=> 2-(Formamido)-N1-(5'-phosphoribosyl)acetamidine. ATP + 5'-Phosphoribosyl-N-formylglycinamide + L-Glutamine + H2O <=> ADP + Orthophosphate + 2-(Formamido)-N1-(5'-phosphoribosyl)acetamidine + L-Glutamate (R04463, EC 6.3.5.3). Catalysed by phosphoribosylformylglycinamidine synthase: purL (i02_2875).
5. 2-(Formamido)-N1-(5'-phosphoribosyl)acetamidine <=> Aminoimidazole ribotide. ATP + 2-(Formamido)-N1-(5'-phosphoribosyl)acetamidine <=> ADP + Orthophosphate + Aminoimidazole ribotide (R04208, EC 6.3.3.1). Catalysed by phosphoribosylformylglycinamidine cyclo-ligase: purM (i02_2813).
6. Aminoimidazole ribotide <=> 5-Carboxyamino-1-(5-phospho-D-ribosyl)imidazole. ATP + Aminoimidazole ribotide + HCO3- <=> ADP + Orthophosphate + 5-Carboxyamino-1-(5-phospho-D-ribosyl)imidazole (R07404, EC 6.3.4.18). Catalysed by 5-(carboxyamino)imidazole ribonucleotide synthase: purK (i02_0612).
7. 5-Carboxyamino-1-(5-phospho-D-ribosyl)imidazole <=> 1-(5-Phospho-D-ribosyl)-5-amino-4-imidazolecarboxylate (R07405, EC 5.4.99.18). Catalysed by 5-(carboxyamino)imidazole ribonucleotide mutase: purE (i02_0613).
